One subsystem of Results_151015_negative_control_0.25_iMM904_NADcorrected_1127_FTHFLm (tlawrence3/Tasmanian-Devil), a genome-scale metabolic model of Saccharomyces cerevisiae S288C: 10 reactions and 12 genes.
The model file names no subsystems; reactions are grouped by the subsystem or pathway that their identifiers have in BiGG, VMH, KEGG or MetaCyc, so a group may be only a fragment of its pathway.

1. Allantoate amidinohydrolase  reversible, EC 3.5.3.4
   Allantoate + H2O <=> Ureidoglycolate + Urea  (cytosol)
   Genes: DAL2

2. Imidazole-glycerol-3-phosphate synthase, EC 2.4.2.-, 4.1.3.-, 4.3.2.
   L_Glutamine + 5 5 phospho 1 deoxyribulos 1 ylamino methylideneamino 1 5 phosphoribosyl imidazole 4 carboxamide => 5 Amino 1 5 Phospho D ribosyl imidazole 4 carboxamide + D erythro 1 Imidazol 4 yl glycerol 3 phosphate + L_Glutamate + H  (cytosol)
   Genes: HIS7

3. Imidazoleglycerol-phosphate dehydratase, EC 4.2.1.19
   D erythro 1 Imidazol 4 yl glycerol 3 phosphate => H2O + 3 Imidazol 4 yl 2 oxopropyl phosphate  (cytosol)
   Genes: HIS3

4. Histidinol-phosphate transaminase, EC 2.6.1.9
   L_Glutamate + 3 Imidazol 4 yl 2 oxopropyl phosphate => 2_Oxoglutarate + L Histidinol phosphate  (cytosol)
   Genes: HIS5

5. Histidinol-phosphatase, EC 3.1.3.15
   H2O + L Histidinol phosphate => L_Histidinol + Phosphate  (cytosol)
   Genes: HIS2

6. Histidinol dehydrogenase, EC 1.1.1.23
   H2O + L_Histidinol + 2 NAD+ => 3 H + L_Histidine + 2 Nicotinamide adenine dinucleotide reduced  (cytosol)
   Genes: HIS4

7. Phosphoribosylpyrophosphate synthetase, EC 2.7.6.1
   ATP + alpha D Ribose 5 phosphate <=> AMP + H + 5 Phospho alpha D ribose 1 diphosphate  (cytosol)
   Genes: PRS2 or PRS5 or PRS4 or PRS3 or PRS1

8. ATP phosphoribosyltransferase, EC 2.4.2.17
   ATP + 5 Phospho alpha D ribose 1 diphosphate => Diphosphate + 1 5 Phosphoribosyl ATP  (cytosol)
   Genes: HIS1

9. Phosphoribosyl-ATP pyrophosphatase, EC 3.6.1.31
   H2O + 1 5 Phosphoribosyl ATP => H + Diphosphate + 1 5 Phosphoribosyl AMP  (cytosol)
   Genes: HIS4

10. Phosphoribosyl-AMP cyclohydrolase, EC 3.5.4.19
   H2O + 1 5 Phosphoribosyl AMP => 1 5 Phosphoribosyl 5 5 phosphoribosylamino methylideneaminoimidazole 4 carboxamide  (cytosol)
   Genes: HIS4

Genes: DAL2, HIS1, HIS4, HIS2, HIS5, HIS7, HIS3, PRS2, PRS5, PRS4, PRS3, PRS1

Subsystem: Histidine metabolism